O-Antigen nucleotide sugar biosynthesis - Bacillus anthracis A16R
KEGG pathway banr00541
Organism: Bacillus anthracis A16R (Prokaryotes > Bacteria > Bacilli > Bacillus)
Derived from the reference map by orthology, which does not show that the pathway is active here.
Class: Metabolism > Glycan biosynthesis and metabolism

[dTDP-L-Rha biosynthesis, Glc-1P => dTDP-L-Rha (module M00793, complete in this genome)]
1) D-Glucose 1-phosphate => dTDP-glucose. dTTP + D-Glucose 1-phosphate <=> Diphosphate + dTDP-glucose (R02328, EC 2.7.7.24). Catalysed by glucose-1-phosphate thymidylyltransferase: A16R_12970.
2) dTDP-glucose => dTDP-4-oxo-6-deoxy-D-glucose. dTDP-glucose <=> dTDP-4-oxo-6-deoxy-D-glucose + H2O (R06513, EC 4.2.1.46). Catalysed by dTDP-glucose 4,6-dehydratase: A16R_12990.
3) dTDP-4-oxo-6-deoxy-D-glucose <=> dTDP-4-dehydro-beta-L-rhamnose (R06514, EC 5.1.3.13). Catalysed by dTDP-4-dehydrorhamnose 3,5-epimerase: A16R_12980.
4) dTDP-4-dehydro-beta-L-rhamnose => dTDP-L-rhamnose. dTDP-L-rhamnose + NADP+ <=> dTDP-4-dehydro-beta-L-rhamnose + NADPH + H+ (R02777, EC 1.1.1.133). Catalysed by dTDP-4-dehydrorhamnose reductase: A16R_13000.

[UDP-ManNAcA biosynthesis, UDP-GlcNAc => UDP-ManNAcA (module M01014, complete in this genome)]
1) UDP-N-acetyl-alpha-D-glucosamine <=> UDP-N-acetyl-D-mannosamine (R00420, EC 5.1.3.14). Catalysed by UDP-N-acetylglucosamine 2-epimerase (non-hydrolysing): A16R_55090, A16R_55840.
2) UDP-N-acetyl-D-mannosamine => UDP-N-acetyl-D-mannosaminouronate. UDP-N-acetyl-D-mannosamine + 2 NAD+ + H2O <=> UDP-N-acetyl-D-mannosaminouronate + 2 NADH + 2 H+ (R03317, EC 1.1.1.336). Catalysed by UDP-N-acetyl-D-mannosaminuronic acid dehydrogenase: A16R_55870.

[Further reactions]
- UDP-glucose => UDP-glucuronate. UDP-glucose + H2O + 2 NAD+ <=> UDP-glucuronate + 2 NADH + 2 H+ (R00286, EC 1.1.1.22). Catalysed by UDPglucose 6-dehydrogenase: A16R_55100, A16R_61245.
- UDP-N-acetyl-alpha-D-glucosamine => UDP-N-acetyl-2-amino-2-deoxy-D-glucuronate. UDP-N-acetyl-alpha-D-glucosamine + 2 NAD+ + H2O <=> UDP-N-acetyl-2-amino-2-deoxy-D-glucuronate + 2 NADH + 2 H+ (R00421, EC 1.1.1.136). Catalysed by UDP-N-acetyl-D-glucosamine dehydrogenase: A16R_58455.
- D-Glucose 1-phosphate <=> UDP-glucose. UTP + D-Glucose 1-phosphate <=> Diphosphate + UDP-glucose (R00289, EC 2.7.7.9). Catalysed by UTP--glucose-1-phosphate uridylyltransferase: A16R_52350, A16R_61240.
- N-Acetyl-alpha-D-glucosamine 1-phosphate => UDP-N-acetyl-alpha-D-glucosamine. UTP + N-Acetyl-alpha-D-glucosamine 1-phosphate <=> Diphosphate + UDP-N-acetyl-alpha-D-glucosamine (R00416, EC 2.7.7.23). Catalysed by bifunctional UDP-N-acetylglucosamine pyrophosphorylase / glucosamine-1-phosphate N-acetyltransferase: A16R_00540.

[Other genes on the map]
- A16R_05520: NAD-dependent dehydratase [K01784; EC 5.1.3.2]
- A16R_55800: UDP-glucose 4-epimerase GalE [K01784; EC 5.1.3.2]
- A16R_57840: UDP-glucose 4-epimerase GalE [K01784; EC 5.1.3.2]

[Modules complete in this genome]
- dTDP-L-Rha biosynthesis, Glc-1P => dTDP-L-Rha (M00793)
- UDP-ManNAcA biosynthesis, UDP-GlcNAc => UDP-ManNAcA (M01014)
- UDP-XylNAc biosynthesis, UDP-GlcNAc => UDP-XylNAc (M01005)
